One subsystem of EMBL GEMs Clostridium pasteurianum GL11, a genome-scale metabolic model of Clostridium pasteurianum GL11: 31 reactions and 16 genes.
The model file names no subsystems; reactions are grouped by the subsystem or pathway that their identifiers have in BiGG, VMH, KEGG or MetaCyc, so a group may be only a fragment of its pathway.

- Acetoacetate [extracellular space] + H+ [extracellular space] <=> Acetoacetate [cytosol] + H+ [cytosol]. Acetoacetate transport via proton symport, no gene assigned.
- Acetaldehyde [extracellular space] <=> Acetaldehyde [cytosol]. Acetaldehyde reversible transport, spontaneous (no gene).
- L-Alanine [extracellular space] + H+ [extracellular space] <=> L-Alanine [cytosol] + H+ [cytosol]. L alanine reversible transport via proton symport, encoded by WP_066021118.1.
- L-Alanine [extracellular space] + Sodium [extracellular space] => L-Alanine [cytosol] + Sodium [cytosol]. Alanine-Sodium symporter, encoded by WP_066021118.1.
- D Arabinose [extracellular space] <=> D Arabinose [cytosol]. D arabinose reversible transport, no gene assigned.
- L-Arginine [extracellular space] + H+ [extracellular space] => L-Arginine [cytosol] + H+ [cytosol]. L arganine reversible transport via proton symport, encoded by WP_066021604.1 or WP_066022161.1.
- Benzoate [extracellular space] <=> Benzoate [cytosol]. Benzoate transport (diffusion), spontaneous (no gene).
- 1,5-Diaminopentane [cytosol] + H+ [extracellular space] + L-Lysine [extracellular space] => H+ [cytosol] + L-Lysine [cytosol] + 1,5-Diaminopentane [extracellular space]. Lysine/Cadaverine antiporter, no gene assigned.
- CO2 [extracellular space] <=> CO2 [cytosol]. CO2 transporter via diffusion, spontaneous (no gene).
- H+ [extracellular space] + D-Lactate [extracellular space] <=> H+ [cytosol] + D-Lactate [cytosol]. D lactate transport via proton symport, encoded by WP_066022240.1.
- Glycerol [cytosol] <=> Glycerol [extracellular space]. Glycerol transport via channel, encoded by WP_066019839.1.
- Glycine [extracellular space] + H+ [extracellular space] <=> Glycine [cytosol] + H+ [cytosol]. Glycine reversible transport via proton symport, encoded by WP_066020694.1 or WP_066021118.1.
- Guanine [extracellular space] + H+ [extracellular space] => Guanine [cytosol] + H+ [cytosol]. Guanine reversible transport via proton symport, encoded by WP_066022160.1.
- H2O [extracellular space] <=> H2O [cytosol]. H2O transport via diffusion, spontaneous (no gene).
- Hydrogen sulfide [extracellular space] <=> Hydrogen sulfide [cytosol]. H2St, spontaneous (no gene).
- H+ [extracellular space] + Hypoxanthine [extracellular space] => H+ [cytosol] + Hypoxanthine [cytosol]. Hypoxanthine reversible transport via proton symport, encoded by WP_066022160.1.
- H+ [extracellular space] + Lactose [extracellular space] <=> H+ [cytosol] + Lactose [cytosol]. Lactose transport via proton symport, no gene assigned.
- H+ [extracellular space] + L-Lysine [extracellular space] => H+ [cytosol] + L-Lysine [cytosol]. L lysine reversible transport via proton symport, encoded by WP_066021535.1.
- H+ [extracellular space] + Melibiose [extracellular space] => H+ [cytosol] + Melibiose [cytosol]. Melibiose transport in via symport, encoded by WP_066020888.1.
- Sodium [cytosol] + H+ [extracellular space] => H+ [cytosol] + Sodium [extracellular space]. Sodium proton antiporter  HNA is 11, encoded by WP_066020148.1.
- Ammonium [extracellular space] <=> Ammonium [cytosol]. Ammonia reversible transport, encoded by WP_066020574.1 or WP_081312579.1 (can also be spontaneous).
- Nitric oxide [extracellular space] <=> Nitric oxide [cytosol]. NO transport (diffusion), no gene assigned.
- O2 [extracellular space] <=> O2 [cytosol]. O2 transport  diffusion, spontaneous (no gene).
- H+ [extracellular space] + Phosphate [extracellular space] <=> H+ [cytosol] + Phosphate [cytosol]. Phosphate reversible transport via symport, encoded by WP_066021790.1.
- Sodium [extracellular space] + L-Proline [extracellular space] => Sodium [cytosol] + L-Proline [cytosol]. Na+/Proline-L symporter, encoded by WP_066022139.1.
- Spermidine [cytosol] + H+ [extracellular space] => H+ [cytosol] + Spermidine [extracellular space]. Spermidine transport out via proton antiport, encoded by WP_066021537.1.
- H+ [extracellular space] + Succinate [extracellular space] <=> H+ [cytosol] + Succinate [cytosol]. Succinate transport via proton symport, encoded by WP_066022919.1.
- H+ [extracellular space] + Thiamin [extracellular space] => H+ [cytosol] + Thiamin [cytosol]. Thiamine transport in via proton symport, no gene assigned.
- Urea [extracellular space] <=> Urea [cytosol]. Urea transport via facilitate diffusion, no gene assigned.
- 2-Oxoglutarate [cytosol] + L-Malate [extracellular space] <=> L-Malate [cytosol] + 2-Oxoglutarate [extracellular space]. Alpha ketoglutaratemalate transporter, encoded by WP_066022919.1.
- 2-Oxoglutarate [extracellular space] + H+ [extracellular space] <=> 2-Oxoglutarate [cytosol] + H+ [cytosol]. 2 oxoglutarate reversible transport via symport, encoded by WP_066022919.1.

Subsystem: Transport, extracellular